pyrimidine deoxyribonucleotides de novo biosynthesis I in Ruminococcaceae bacterium D16
Subsystem of Generated by homology with MetaCyc database (JunGeng/Microbiota-D3), a genome-scale metabolic model of Ruminococcaceae bacterium D16. It holds 4 reactions and 3 genes.

1. dUTP diphosphatase;dUTP pyrophosphohydrolase;deoxyuridine 5'-triphosphate nucleotidohydrolase;deoxyuridine triphosphatase, EC 3.6.1.23, 3.6.1.9
   dUTP + H2O => dUMP + diphosphate + H+  (system)
   Genes: WP_008981269.1

2. dTMP synthase;thymidylate synthase;5,10-methylenetetrahydrofolate:dUMP C-methyltransferase, EC 2.1.1.45
   dUMP + (-)CH2H4folate => DIHYDROFOLATE-GLU-N + dTMP  (system)
   Genes: WP_008979998.1

3. dTDP kinase, EC 2.7.4.6
   ATP + dTDP => ADP + dTTP  (system)
   Genes: WP_040649803.1

4. dCDP kinase, EC 2.7.4.6
   ATP + dCDP => ADP + dCTP  (system)
   Genes: WP_040649803.1